One subsystem of KBase model GCF_000014725.1, a genome-scale metabolic model of Syntrophomonas wolfei subsp. wolfei str. Goettingen G311: 11 reactions and 9 genes.
The model file names no subsystems; reactions are grouped by the subsystem or pathway that their identifiers have in BiGG, VMH, KEGG or MetaCyc, so a group may be only a fragment of its pathway.

1. CoA:apo-[acyl-carrier-protein] pantetheinephosphotransferase, EC 2.7.8.-, 2.7.8.7
   CoA + apo-ACP <=> Adenosine 3-5-bisphosphate + ACP  (cytosol)
   Genes: SWOL_RS09745

2. ATP:pantothenate 4'-phosphotransferase, EC 2.7.1.33
   ATP + PAN <=> ADP + H+ + 4-phosphopantothenate  (cytosol)
   Genes: SWOL_RS00605

3. (R)-4'-Phosphopantothenate:L-cysteine ligase, EC 6.3.2.5
   CTP + L-Cysteine + 4-phosphopantothenate => PPi + CMP + 2 H+ + (R)-4'-Phosphopantothenoyl-L-cysteine  (cytosol)
   Genes: SWOL_RS06345

4. N-[(R)-4'-Phosphopantothenoyl]-L-cysteine carboxy-lyase, EC 4.1.1.36
   H+ + (R)-4'-Phosphopantothenoyl-L-cysteine => CO2 + Phosphopantetheine  (cytosol)
   Genes: SWOL_RS06345

5. ATP:pantetheine-4'-phosphate adenylyltransferase, EC 2.7.7.3
   ATP + Phosphopantetheine <=> PPi + Dephospho-CoA  (cytosol)
   Genes: SWOL_RS03530

6. ATP:dephospho-CoA 3'-phosphotransferase, EC 2.7.1.24
   ATP + Dephospho-CoA => ADP + CoA + H+  (cytosol)
   Genes: SWOL_RS10420

7. (R)-4'-Phosphopantothenate:L-cysteine ligase, EC 6.3.2.5, 6.3.2.51
   ATP + L-Cysteine + 4-phosphopantothenate => PPi + AMP + 2 H+ + (R)-4'-Phosphopantothenoyl-L-cysteine  (cytosol)
   Genes: SWOL_RS06345

8. (R)-Pantoate:NADP+ 2-oxidoreductase, EC 1.1.1.169
   NADP + Pantoate <=> NADPH + H+ + 2-Dehydropantoate  (cytosol)
   Genes: SWOL_RS11085 or SWOL_RS06055

9. 5,10-Methylenetetrahydrofolate:3-methyl-2-oxobutanoate hydroxymethyltransferase, EC 2.1.2.11
   H2O + 3-Methyl-2-oxobutanoate + 5-10-Methylenetetrahydrofolate <=> Tetrahydrofolate + 2-Dehydropantoate  (cytosol)
   Genes: SWOL_RS00570

10. 2,3-Dihydroxy-3-methylbutanoate:NADP+ oxidoreductase (isomerizing), EC 1.1.1.86
   NADPH + H+ + ALCTT <=> NADP + 2,3-Dihydroxy-isovalerate  (cytosol)
   Genes: SWOL_RS11085

11. 2,3-Dihydroxy-3-methylbutanoate hydro-lyase, EC 4.2.1.9
   2,3-Dihydroxy-isovalerate => H2O + 3-Methyl-2-oxobutanoate  (cytosol)
   Genes: SWOL_RS11100

Genes: SWOL_RS06345, SWOL_RS11100, SWOL_RS10420, SWOL_RS03530, SWOL_RS09745, SWOL_RS00605, SWOL_RS11085, SWOL_RS06055, SWOL_RS00570

Subsystem: Pantothenate and CoA biosynthesis